RNA polymerase - Anaplasma marginale Dawn
KEGG pathway amw03020
Organism: Anaplasma marginale Dawn (Prokaryotes > Bacteria > Alphaproteobacteria > Anaplasma)
The steps and any description are KEGG's general ones. This genome's genes are matched to them by orthology.
Class: Genetic Information Processing > Transcription

## Genes
rpoB (U370_00980): DNA-directed RNA polymerase subunit beta [K03043; EC 2.7.7.6]
U370_00985: DNA-directed RNA polymerase subunit beta' [K03046; EC 2.7.7.6]
U370_03365: DNA-directed RNA polymerase subunit alpha [K03040; EC 2.7.7.6]
U370_01650: DNA-directed RNA polymerase subunit omega [K03060; EC 2.7.7.6]
